beta-Alanine metabolism in Phocaeicola vulgatus
Subsystem of 821.4651 (emmamglass/PATHGENN), a genome-scale metabolic model of Phocaeicola vulgatus. It holds 3 reactions and 4 genes.
The model file names no subsystems; reactions are grouped by the subsystem or pathway that their identifiers have in BiGG, VMH, KEGG or MetaCyc, so a group may be only a fragment of its pathway.
Gene identifiers with a prefix, such as laj:A0128_11770, appear to be sequence matches in KEGG and can belong to other species.

- Acrylyl-CoA + FADH2 -> FAD + Propionyl-CoA in the cytosol. Propanoyl-Coa:(Acceptor) 2,3-Oxidoreductase (EC 1.3.99.3), encoded by laj:A0128_11770.
- L-Aspartate + H+ -> beta-Alanine + CO2 in the cytosol. L-Aspartate 1-Carboxy-Lyase (Beta-Alanine-Forming) (EC 4.1.1.11, 4.1.1.15), encoded by bvu:BVU_2899 or bvu:BVU_3895.
- beta-Alanine + ATP + Pantoate -> PPi + AMP + 2 H+ + PAN in the cytosol. Pantoate:Beta-Alanine Ligase (Amp-Forming) (EC 6.3.2.1), encoded by bvu:BVU_2898.

Genes: bvu:BVU_2898, laj:A0128_11770, bvu:BVU_2899, bvu:BVU_3895